Pathway: Nucleotide excision repair - Fusobacterium vincentii 3_1_27
KEGG pathway fnt03420
Organism: Fusobacterium vincentii 3_1_27 (Prokaryotes > Bacteria > Fusobacteriota > Fusobacterium)
Genes are placed on KEGG's reference pathway by orthology. The organism may not use every step.
Only part of this genome's gene assignments is listed here.
Class: Genetic Information Processing > Replication and repair

[Genes]
* HMPREF0405_00084: DNA ligase [K01972; EC 6.5.1.2]
* HMPREF0405_01136: hypothetical protein [K03657; EC 5.6.2.4]
* HMPREF0405_01188: hypothetical protein [K03657; EC 5.6.2.4]
* HMPREF0405_00690: UvrABC system protein C [K03703]
* HMPREF0405_01612: transcription-repair coupling factor [K03723; EC 5.6.2.4]
